Chlorocyclohexane and chlorobenzene degradation - Bacillus sp. DU-106
KEGG pathway bacd00361
Organism: Bacillus sp. DU-106 (Prokaryotes > Bacteria > Bacilli > Bacillus)
Projected from a reference pathway through KEGG orthologs, so not all of it need apply to this organism.
Only part of this genome's gene assignments is listed here.
Class: Metabolism > Xenobiotics biodegradation and metabolism

Reactions:
- 4-Chlorocatechol => 5-Chloro-2-hydroxymuconic semialdehyde. 4-Chlorocatechol + Oxygen <=> 5-Chloro-2-hydroxymuconic semialdehyde (R05406, EC 1.13.11.2). Catalysed by catechol 2,3-dioxygenase: C3Y97_18400.
